Zeatin biosynthesis in Pseudomonas aeruginosa
Subsystem of Pseudomonas_aeruginosa_RSW8_SEED_model (liaochen1988/Source_code_for_Pseudomonas_Metabolomics_Paper), a genome-scale metabolic model of Pseudomonas aeruginosa. It holds 3 reactions and 2 genes.
The model file names no subsystems; reactions are grouped by the subsystem or pathway that their identifiers have in BiGG, VMH, KEGG or MetaCyc, so a group may be only a fragment of its pathway.

- UDP-xylose + Zeatin <=> UDP + O-beta-D-Xyloxylzeatin in the cytosol_0. UDP-D-xylose:zeatin O-beta-D-xylosyltransferase (EC 2.4.2.40), encoded by fig|287.6647.peg.2146.
- ATP + DMAPP <=> PPi + H+ + Isopentenyl-ATP in the cytosol_0. 2-Isopentenyl-diphosphate:ATP delta2-isopentenyltransferase (EC 2.5.1.-, 2.5.1.112), encoded by fig|287.6647.peg.5662.
- ADP + DMAPP <=> PPi + H+ + Isopentenyl-ADP in the cytosol_0. 2-Isopentenyl-diphosphate:ADP delta2-isopentenyltransferase (EC 2.5.1.-, 2.5.1.112), encoded by fig|287.6647.peg.5662.

Genes: fig|287.6647.peg.2146, fig|287.6647.peg.5662